Model Exported from COBRA Toolbox (emilpaulitz/PCM): MetaCyc:5-deoxystrigol biosynthesis
Organism: an organism or community that the file does not name
3 reactions and 3 genes.

1. beta-carotene 9-cis-all-trans isomerase (R10282), EC 5.2.1.14
   beta-Carotene <-> 9-cis-beta-Carotene  (chloroplast)
   Genes: AT1G03055

2. 9-cis-beta-carotene:O2 oxidoreductase (9',10'-cleaving) (R10557), EC 1.13.11.68
   O2, oxygen + 9-cis-beta-Carotene <-> 9-cis-10'-Apo-beta-carotenal + beta-Ionone  (chloroplast)
   Genes: AT2G44990

3. 9-cis-10'-apo-beta-carotenal:O2 oxidoreductase (14,15-cleaving, carlactone-forming) (R10558), EC 1.13.11.69
   2 O2, oxygen + 9-cis-10'-Apo-beta-carotenal <-> Carlactone + (2E,4E,6E)-7-Hydroxy-4-methylhepta-2,4,6-trienal  (chloroplast)
   Genes: AT4G32810